Pyrimidine metabolism in an organism or community that the file does not name
Subsystem of reconstructor (mishakula-group/BioEMMA_article), a genome-scale metabolic model of an organism or community that the file does not name. It holds 83 reactions and 79 genes.
The model file names no subsystems; reactions are grouped by the subsystem or pathway that their identifiers have in BiGG, VMH, KEGG or MetaCyc, so a group may be only a fragment of its pathway.

1. Ureidoacrylate Amidohydrolase, EC 3.5.1.110
   (2Z)-3-(carbamoylamino)prop-2-enoate + H2O => (2Z)-3-aminoprop-2-enoate + H+ + Carbamate  (cytosol)
   Genes: edh:EcDH1_2631 or rgi:RGI145_17080

2. (Z)-3-ureidoacrylate-peracid amidohydrolase, EC 3.5.1.-, 3.5.1.110
   (2Z)-3-(carbamoylamino)prop-2-eneperoxoic acid + H2O <=> Carbamate + (2Z)-3-aminoprop-2-eneperoxoic acid + H+  (cytosol)
   Genes: edh:EcDH1_2631 or rgi:RGI145_17080

3. R09983, EC 3.5.1.-
   H2O + H+ + (2Z)-3-aminoprop-2-enoate <=> NH3 + 3-Oxopropanoate  (cytosol)
   Genes: eco:b1009

4. 3-Hydroxypropionate:Nadp+ Oxidoreductase, EC 1.1.1.-, 1.1.1.298
   Hydracrylic acid + NADP <=> NADPH + H+ + 3-Oxopropanoate  (cytosol)
   Genes: eco:b1008 or eco:b1539

5. 5'-Nucleotidase (Dcmp), EC 3.1.3.-, 3.1.3.5
   dCMP + H2O => Deoxycytidine + Phosphate  (cytosol)
   Genes: eco:b2744 or eco:b3399 or eco:b0480 or eco:b4374 or eco:b2291 or bih:BIP78_1623

6. Deoxycytidine aminohydrolase, EC 3.5.4.14, 3.5.4.5
   H2O + H+ + Deoxycytidine <=> NH3 + Deoxyuridine  (cytosol)
   Genes: eco:b2143 or dau:Daud_2046

7. deoxyuridine:orthophosphate 2-deoxy-D-ribosyltransferase, EC 2.4.2.1, 2.4.2.23, 2.4.2.3
   Phosphate + Deoxyuridine <=> Uracil + deoxyribose-1-phosphate  (cytosol)
   Genes: eco:b4382 or eco:b4384 or eco:b3831

8. 5-ribosyluracil 5-phosphate synthetase, EC 3.2.-.-, 4.2.1.70
   Uracil + ribose-5-phosphate <=> Pseudouridine 5'-phosphate + H2O  (cytosol)
   Genes: eco:b2165

9. ATP:pseudouridine 5'-phosphotransferase, EC 2.7.1.83
   Pseudouridine + ATP <=> ADP + H+ + Pseudouridine 5'-phosphate  (cytosol)
   Genes: ecd:ECDH10B_2317 or eco:b2166

10. 5,6-Dihydrouracil:NAD+ oxidoreductase, EC 1.3.1.1
   NAD + Hydrouracil <=> NADH + H+ + Uracil  (cytosol)
   Genes: aman:B6F84_04535 or eco:b2147 or barc:AOA65_0974 or eco:b2146

11. UMP diphosphorylase, EC 2.4.2.9
   Uracil + PRPP => PPi + H+ + UMP  (cytosol)
   Genes: eco:b2498

12. Ump Kinase, EC 2.7.4.14, 2.7.4.22, 2.7.4.4
   UMP + ATP + H+ <=> UDP + ADP  (cytosol)
   Genes: eco:b0171 or eco:b0910

13. Rxnqt-4150, EC 3.1.3.5
   H2O + UMP => Uridine + Phosphate  (cytosol)
   Genes: eco:b2744 or eco:b3399 or eco:b0480 or eco:b4374 or bih:BIP78_1623

14. ITP:uridine 5'-phosphotransferase, EC 2.7.1.48
   ITP + Uridine <=> H+ + IDP + UMP  (cytosol)
   Genes: eco:b2066

15. ITP:cytidine 5'-phosphotransferase, EC 2.7.1.48
   ITP + Cytidine <=> CMP + H+ + IDP  (cytosol)
   Genes: eco:b2066

16. dUTP:uridine 5'-phosphotransferase, EC 2.7.1.48
   Uridine + dUTP <=> H+ + UMP + dUDP  (cytosol)
   Genes: eco:b2066

17. dGTP:uridine 5'-phosphotransferase, EC 2.7.1.48
   dGTP + Uridine <=> H+ + UMP + dGDP  (cytosol)
   Genes: eco:b2066

18. GTP:uridine 5'-phosphotransferase, EC 2.7.1.48
   GTP + Uridine <=> GDP + H+ + UMP  (cytosol)
   Genes: eco:b2066

19. UTP:uridine 5'-phosphotransferase, EC 2.7.1.48
   UTP + Uridine <=> UDP + H+ + UMP  (cytosol)
   Genes: eco:b2066

20. dCTP:uridine 5'-phosphotransferase, EC 2.7.1.48
   Uridine + dCTP <=> H+ + UMP + dCDP  (cytosol)
   Genes: eco:b2066

21. dTTP:uridine 5'-phosphotransferase, EC 2.7.1.48
   Uridine + TTP <=> H+ + UMP + dTDP  (cytosol)
   Genes: eco:b2066

22. ATP:uridine 5'-phosphotransferase, EC 2.7.1.48
   ATP + Uridine <=> ADP + H+ + UMP  (cytosol)
   Genes: eco:b2066

23. dATP:uridine 5'-phosphotransferase, EC 2.7.1.48
   dATP + Uridine <=> H+ + UMP + dADP  (cytosol)
   Genes: eco:b2066

24. dATP:cytidine 5'-phosphotransferase, EC 2.7.1.48
   dATP + Cytidine <=> CMP + H+ + dADP  (cytosol)
   Genes: eco:b2066

25. Thymidylate Kinase, EC 2.7.4.12, 2.7.4.13, 2.7.4.9
   ATP + H+ + dTMP <=> dTDP + ADP  (cytosol)
   Genes: gah:GAH_01549 or eco:b1098

26. Dtdp Phosphotransferase, EC 2.7.4.6
   ATP + dTDP <=> ADP + TTP  (cytosol)
   Genes: eco:b2518

27. dTTP:cytidine 5'-phosphotransferase, EC 2.7.1.48
   TTP + Cytidine <=> CMP + H+ + dTDP  (cytosol)
   Genes: eco:b2066

28. 2'-Deoxycytidine diphosphate:oxidized-thioredoxin 2'-oxidoreductase, EC 1.17.4.1
   CDP + trdrd <=> dCDP + H2O + trdox  (cytosol)
   Genes: bbay:A4V04_04070 or eco:b2675 or eco:b2234 or rgi:RGI145_09345 or jpo:G7058_09485 or eco:b2676 or mmc:Mmcs_1085 or eco:b2235

29. Dcdp Phosphotransferase, EC 2.7.4.6
   ATP + dCDP <=> ADP + dCTP  (cytosol)
   Genes: eco:b2518

30. Dctp Deaminase, EC 3.5.4.13
   dCTP + H2O + H+ <=> dUTP + NH3  (cytosol)
   Genes: eco:b2065

31. Dutp Pyrophosphatase, EC 3.6.1.19, 3.6.1.23
   H2O + dUTP => PPi + 2 H+ + dUMP  (cytosol)
   Genes: edh:EcDH1_0065 or eco:b2954 or cst:CLOST_0588

32. 5'-Nucleotidase (Dump), EC 3.1.3.5
   dUMP + H2O => Deoxyuridine + Phosphate  (cytosol)
   Genes: eco:b2744 or eco:b3399 or eco:b0480 or eco:b4374 or eco:b2291 or bih:BIP78_1623

33. ATP:deoxyuridine 5'-phosphotransferase, EC 2.7.1.21
   ATP + Deoxyuridine <=> ADP + H+ + dUMP  (cytosol)
   Genes: eco:b1238

34. Dcmp Aminohydrolase, EC 3.5.4.12
   H2O + H+ + dCMP <=> NH3 + dUMP  (cytosol)
   Genes: mee:DA075_06655

35. 5,10-Methylenetetrahydrofolate:dUMP C-methyltransferase, EC 2.1.1.45
   5-10-Methylenetetrahydrofolate + dUMP => dTMP + Dihydrofolate  (cytosol)
   Genes: eco:b2827 or mai:MICA_1804

36. 5'-nucleotidase (dTMP), EC 3.1.3.35, 3.1.3.5
   dTMP + H2O => Thymidine + Phosphate  (cytosol)
   Genes: eco:b2744 or eco:b3399 or eco:b0480 or eco:b4374 or eco:b2291 or bih:BIP78_1623

37. Thymidine:Phosphate Deoxy-Alpha-D-Ribosyltransferase, EC 2.4.2.2, 2.4.2.4
   Phosphate + Thymidine <=> deoxyribose-1-phosphate + Thymine  (cytosol)
   Genes: eco:b4382 or eco:b0391

38. 5-Methylcytosine aminohydrolase, EC 3.5.4.1
   5-Methylcytosine + H2O + H+ <=> Thymine + NH3  (cytosol)
   Genes: hadh:FRZ61_25300 or eco:b0337

39. 5,6-Dihydrothymine:NAD+ oxidoreductase, EC 1.3.1.1
   NAD + Dihydrothymine <=> NADH + H+ + Thymine  (cytosol)
   Genes: aman:B6F84_04535 or eco:b2147 or barc:AOA65_0974 or eco:b2146

40. ATP:thymidine 5'-phosphotransferase, EC 2.7.1.21
   ATP + Thymidine <=> ADP + H+ + dTMP  (cytosol)
   Genes: eco:b1238

41. ATP:dUMP phosphotransferase, EC 2.7.4.4, 2.7.4.9
   ATP + H+ + dUMP <=> ADP + dUDP  (cytosol)
   Genes: gah:GAH_01549 or eco:b1098

42. 2'-Deoxyuridine 5'-diphosphate:oxidized-thioredoxin, EC 1.17.4.1
   UDP + trdrd <=> dUDP + H2O + trdox  (cytosol)
   Genes: bbay:A4V04_04070 or eco:b2675 or eco:b2234 or rgi:RGI145_09345 or jpo:G7058_09485 or eco:b2676 or mmc:Mmcs_1085 or eco:b2235

43. Dudp Phosphotransferase, EC 2.7.4.6
   ATP + dUDP <=> ADP + dUTP  (cytosol)
   Genes: eco:b2518

44. dUTP:cytidine 5'-phosphotransferase, EC 2.7.1.48
   dUTP + Cytidine <=> CMP + H+ + dUDP  (cytosol)
   Genes: eco:b2066

45. Thioredoxin Reductase (Nadph), EC 1.6.4.5, 1.8.1.9
   NADPH + H+ + trdox <=> NADP + trdrd  (cytosol)
   Genes: eco:b0888 or git:C6V83_10585 or kol:Kole_0306 or elm:ELI_0642 or chy:CHY_0560 or mste:MSTE_02679 or sali:L593_11230 or hjt:DVR14_15190

46. dCTP:cytidine 5'-phosphotransferase, EC 2.7.1.48
   dCTP + Cytidine <=> CMP + H+ + dCDP  (cytosol)
   Genes: eco:b2066

47. Cytidylate Kinase, EC 2.7.4.14, 2.7.4.25
   ATP + H+ + dCMP <=> ADP + dCDP  (cytosol)
   Genes: eco:b0910

48. dGTP:cytidine 5'-phosphotransferase, EC 2.7.1.48
   dGTP + Cytidine <=> CMP + H+ + dGDP  (cytosol)
   Genes: eco:b2066

49. Cytidine Deaminase, EC 3.5.4.5
   H2O + H+ + Cytidine <=> NH3 + Uridine  (cytosol)
   Genes: eco:b2143 or dau:Daud_2046

50. Uridine:Phosphate Alpha-D-Ribosyltransferase, EC 2.4.2.2, 2.4.2.3
   Phosphate + Uridine <=> Uracil + Ribose 1-phosphate  (cytosol)
   Genes: eco:b0391 or eco:b3831

51. Uracil,Fmnh2:Oxygen Oxidoreductase (Uracil Hydroxylating, Ring-Opening), EC 1.14.99.46
   O2 + Uracil + FMNH2 => FMN + (2Z)-3-(carbamoylamino)prop-2-eneperoxoic acid  (cytosol)
   Genes: edh:EcDH1_2630 or eco:b1007

52. Cytidine:orthophosphate alpha-D-ribosyltransferase, EC 2.4.2.2
   Cytosine + Ribose 1-phosphate => Phosphate + Cytidine  (cytosol)
   Genes: eco:b0391

53. UTP:cytidine 5'-phosphotransferase, EC 2.7.1.48
   UTP + Cytidine <=> UDP + CMP + H+  (cytosol)
   Genes: eco:b2066

54. ATP:cytidine 5'-phosphotransferase, EC 2.7.1.-, 2.7.1.213, 2.7.1.48
   ATP + Cytidine <=> ADP + CMP + H+  (cytosol)
   Genes: eco:b2066

55. GTP:cytidine 5'-phosphotransferase, EC 2.7.1.-, 2.7.1.48
   GTP + Cytidine <=> GDP + CMP + H+  (cytosol)
   Genes: eco:b2066

56. Cytidine ribohydrolase, EC 3.2.2.-, 3.2.2.8
   H2O + Cytidine <=> Cytosine + beta-D-Ribofuranose  (cytosol)
   Genes: eco:b2162

57. Cytosine aminohydrolase, EC 3.5.4.1
   Cytosine + H2O + H+ => Uracil + NH3  (cytosol)
   Genes: hadh:FRZ61_25300 or eco:b0337

58. Cytidine-5'-Monophosphate Phosphoribohydrolase, EC 3.2.2.10
   H2O + CMP <=> Cytosine + alpha-D-Ribose 5-phosphate  (cytosol)
   Genes: eco:b2795

59. Cytidine-5'-Monophosphate Phosphohydrolase, EC 3.1.3.5, 3.1.3.91
   CMP + H2O => Cytidine + Phosphate  (cytosol)
   Genes: eco:b2744 or eco:b3399 or eco:b0480 or eco:b4374 or bih:BIP78_1623

60. 2',3'-Cyclic UMP 3'-nucleotidohydrolase, EC 3.1.4.16
   2',3'-Cyclic UMP + H2O <=> 3'-UMP + H+  (cytosol)
   Genes: ova:OBV_40530 or eco:b4213

61. 3'-nucleotidase (3'-UMP), EC 3.1.3.6
   H2O + 3'-UMP => Phosphate + Uridine  (cytosol)
   Genes: ova:OBV_40530 or eco:b4213

62. 2',3'-Cyclic CMP 3'-nucleotidohydrolase, EC 3.1.4.16
   2',3'-Cyclic CMP + H2O <=> 3'-CMP + H+  (cytosol)
   Genes: ova:OBV_40530 or eco:b4213

63. 3'-nucleotidase (3'-cMP), EC 3.1.3.6
   H2O + 3'-CMP => Phosphate + Cytidine  (cytosol)
   Genes: ova:OBV_40530 or eco:b4213

64. CARBPSYN-RXN, EC 6.3.5.5
   H2O + 2 ATP + L-Glutamine + H2CO3 => 2 ADP + Phosphate + L-Glutamate + 2 H+ + Carbamoylphosphate  (cytosol)
   Genes: haxi:HAALTHF_04080n or eco:b0032 or eco:b0033

65. ASPCARBTRANS-RXN, EC 2.1.3.2
   Carbamoylphosphate + L-Aspartate => N-Carbamoyl-L-aspartate + Phosphate + H+  (cytosol)
   Genes: eco:b4244 or eco:b4245

66. Dihydroorotase, EC 3.5.2.3
   H+ + N-Carbamoyl-L-aspartate <=> S-Dihydroorotate + H2O  (cytosol)
   Genes: oih:OB1489 or eco:b1062

67. (S)-dihydroorotate:quinone oxidoreductase, EC 1.3.5.2
   Chinone + S-Dihydroorotate <=> Orotate + Quinol  (cytosol)
   Genes: eco:b0945

68. OPRT, EC 2.4.2.10
   PPi + H+ + Orotidylic acid <=> PRPP + Orotate  (cytosol)
   Genes: eco:b3642 or acou:A5CBH24_14940

69. ODCase, EC 4.1.1.23
   Orotidylic acid + H+ => CO2 + UMP  (cytosol)
   Genes: edh:EcDH1_2366

70. ATP:UDP phosphotransferase, EC 2.7.4.6
   ATP + UDP <=> ADP + UTP  (cytosol)
   Genes: eco:b2518

71. CTP aminohydrolase, EC 3.5.4.13
   H2O + CTP + H+ <=> UTP + NH3  (cytosol)
   Genes: eco:b2065

72. CTP synthase, EC 6.3.4.2
   H2O + ATP + L-Glutamine + UTP => ADP + Phosphate + L-Glutamate + CTP + 2 H+  (cytosol)
   Genes: hhm:BN341_18130 or eco:b2780

73. ATP:CDP phosphotransferase, EC 2.7.4.6
   ATP + CDP <=> ADP + CTP  (cytosol)
   Genes: eco:b2518

74. Ctp Diphosphohydrolase (Diphosphate-Forming), EC 3.6.1.-, 3.6.1.65, 3.6.1.8
   H2O + CTP => PPi + CMP + 2 H+  (cytosol)
   Genes: eco:b2781

75. Utp:Ammonia Ligase (Adp-Forming), EC 6.3.4.2
   ATP + NH3 + UTP => ADP + Phosphate + CTP + 2 H+  (cytosol)
   Genes: hhm:BN341_18130 or eco:b2780

76. Uridine triphosphate pyrophosphohydrolase, EC 3.6.1.19, 3.6.1.8
   H2O + UTP => PPi + 2 H+ + UMP  (cytosol)
   Genes: eco:b2781

77. Atp:2'-Deoxy-5-Hydroxymethylcytidine-5'-Diphosphate Phosphotransferase, EC 2.7.4.6
   2'-Deoxy-5-hydroxymethylcytidine-5'-diphosphate + ATP <=> 2'-Deoxy-5-hydroxymethylcytidine-5'-triphosphate + ADP  (cytosol)
   Genes: eco:b2518

78. Dihydropyrimidinase, EC 3.5.2.2
   Hydrouracil + H2O <=> 3-Ureidopropanoate + H+  (cytosol)
   Genes: eco:b2873

79. Beta-ureidopropionase, EC 3.5.1.6
   H2O + 2 H+ + 3-Ureidopropanoate => CO2 + NH3 + beta-Alanine  (cytosol)
   Genes: rbn:RBXJA2T_00395

80. 5,6-Dihydrothymine amidohydrolase, EC 3.5.2.2
   Dihydrothymine + H2O <=> 3-Ureidoisobutyrate + H+  (cytosol)
   Genes: eco:b2873

81. 3-Ureidoisobutyrate amidohydrolase, EC 3.5.1.6
   H2O + 2 H+ + 3-Ureidoisobutyrate => CO2 + NH3 + L-3-Amino-isobutyrate  (cytosol)
   Genes: rbn:RBXJA2T_00395

82. Cytidylate Kinase, EC 2.7.4.14, 2.7.4.25
   ATP + CMP + H+ <=> ADP + CDP  (cytosol)
   Genes: eco:b0910

83. Udpglucose Pyrophosphohydrolase, EC 3.6.1.45, 3.6.1.8, 3.6.1.9
   H2O + UDP-glucose => 2 H+ + Glucose-1-phosphate + UMP  (cytosol)
   Genes: eco:b2781